Microbial metabolism in diverse environments - Chryseomicrobium aureum WGS1526
KEGG pathway cauu01120
Organism: Chryseomicrobium aureum WGS1526
Projected from a reference pathway through KEGG orthologs, so not all of it need apply to this organism.
Only part of this genome's gene assignments is listed here.
Class: Pathway map

[Reactions]
* (R)-Methylmalonyl-CoA <=> Succinyl-CoA (R00833, EC 5.4.99.2). Catalysed by methylmalonyl-CoA mutase: scpA (ACF3OH_07130).
* Fumarate <=> (S)-Malate. (S)-Malate <=> Fumarate + H2O (R01082, EC 4.2.1.2). Catalysed by fumarate hydratase, class II: fumC (ACF3OH_02995).
* Pyruvate <=> Oxaloacetate. ATP + Pyruvate + HCO3- <=> ADP + Orthophosphate + Oxaloacetate (R00344, EC 6.4.1.1). Catalysed by pyruvate carboxylase: pyc (ACF3OH_05225).
* Succinate <=> Succinyl-CoA. ATP + Succinate + CoA <=> ADP + Orthophosphate + Succinyl-CoA (R00405, EC 6.2.1.5). Catalysed by succinyl-CoA synthetase alpha subunit: sucD (ACF3OH_05740); succinyl-CoA synthetase beta subunit: sucC (ACF3OH_05735).
* Acetate <=> Acetyl-CoA. ATP + Acetate + CoA <=> AMP + Diphosphate + Acetyl-CoA (R00235, EC 6.2.1.1). Catalysed by acetyl-CoA synthetase: mbcS (ACF3OH_01210), acsA (ACF3OH_08605).
* Pyruvate <=> Phosphoenolpyruvate. ATP + Pyruvate <=> ADP + Phosphoenolpyruvate (R00200, EC 2.7.1.40). Catalysed by pyruvate kinase: pyk (ACF3OH_08435).
* L-Glutamyl-tRNA(Glu) <=> (S)-4-Amino-5-oxopentanoate. L-Glutamyl-tRNA(Glu) + NADPH + H+ <=> (S)-4-Amino-5-oxopentanoate + tRNA(Glu) + NADP+ (R04109, EC 1.2.1.70). Catalysed by glutamyl-tRNA reductase: hemA (ACF3OH_08120).
* 2,3,4,5-Tetrahydrodipicolinate <=> (2S,4S)-4-Hydroxy-2,3,4,5-tetrahydrodipicolinate. 2,3,4,5-Tetrahydrodipicolinate + NAD+ + H2O <=> (2S,4S)-4-Hydroxy-2,3,4,5-tetrahydrodipicolinate + NADH + H+ (R04198, EC 1.17.1.8). Catalysed by 4-hydroxy-tetrahydrodipicolinate reductase: dapB (ACF3OH_06435).
* 2,3,4,5-Tetrahydrodipicolinate <=> (2S,4S)-4-Hydroxy-2,3,4,5-tetrahydrodipicolinate. 2,3,4,5-Tetrahydrodipicolinate + NADP+ + H2O <=> (2S,4S)-4-Hydroxy-2,3,4,5-tetrahydrodipicolinate + NADPH + H+ (R04199, EC 1.17.1.8). Catalysed by 4-hydroxy-tetrahydrodipicolinate reductase: dapB.
